M_xanthus_V3_hdca_efflux_Alone_C (BondonMickael/M_xanthus-E_coli-Predation): D-Glutamine and D-glutamate metabolism
Organism: an organism or community that the file does not name
3 reactions and 3 genes.
The model file names no subsystems; reactions are grouped by the subsystem or pathway that their identifiers have in BiGG, VMH, KEGG or MetaCyc, so a group may be only a fragment of its pathway.

reaction | equation | compartment | EC | gene rule | PMID
rxn02286_c: UDP-N-acetylmuramate:L-alanine ligase (ADP-forming) | L-Alanine + ATP + UDP-MurNAc -> ADP + H+ + Phosphate + UDP-N-acetylmuramoyl-L-alanine | cytosol | 6.3.2.8 | MXAN_5603 or MXAN_5603 | -
rxn02008_c: UDP-N-acetylmuramoyl-L-alanine:D-glutamate ligase(ADP-forming) | ATP + D-Glutamate + UDP-N-acetylmuramoyl-L-alanine -> ADP + H+ + Phosphate + UDP-N-acetylmuramoyl-L-alanyl-D-glutamate | cytosol | 6.3.2.9 | MXAN_5606 or MXAN_5606 | -
rxn00193_c: glutamate racemase [c] | L-Glutamate <-> D-Glutamate | cytosol | 5.1.1.3 | MXAN_5751 | -